# Cardiolipin Biosynthesis CL(18:1(9Z)/14:0/20:4(5Z,8Z,11Z,14Z)/18:1(9Z)) (SMP0651854)

Organism: Rattus norvegicus
Category: Metabolite Pathway / Metabolic
Propagated by homology from SMP0213973

## Summary
Cardiolipin (CL) is an important component of the inner mitochondrial membrane where it constitutes about 20% of the total lipid composition. It is essential for the optimal function of numerous enzymes that are involved in mitochondrial energy metabolism (Wikipedia). Cardiolipin biosynthesis occurs mainly in the mitochondria, but there also exists an alternative synthesis route for CDP-diacylglycerol that takes place in the endoplasmic reticulum. This second route may supplement this pathway. All membrane-localized enzymes are coloured dark green in the image. First, dihydroxyacetone phosphate (or glycerone phosphate) from glycolysis is used by the cytosolic enzyme glycerol-3-phosphate dehydrogenase [NAD(+)] to synthesize sn-glycerol 3-phosphate. Second, the mitochondrial outer membrane enzyme glycerol-3-phosphate acyltransferase esterifies an acyl-group to the sn-1 position of sn-glycerol 3-phosphate to form 1-acyl-sn-glycerol 3-phosphate (lysophosphatidic acid or LPA). Third, the enzyme 1-acyl-sn-glycerol-3-phosphate acyltransferase converts LPA into phosphatidic acid (PA or 1,2-diacyl-sn-glycerol 3-phosphate) by esterifying an acyl-group to the sn-2 position of the glycerol backbone. PA is then transferred to the inner mitochondrial membrane to continue cardiolipin synthesis. Fourth, magnesium-dependent phosphatidate cytidylyltransferase catalyzes the conversion of PA into CDP-diacylglycerol. Fifth, CDP-diacylglycerol--glycerol-3-phosphate 3-phosphatidyltransferase synthesizes phosphatidylglycerophosphate (PGP). Sixth, phosphatidylglycerophosphatase and protein-tyrosine phosphatase dephosphorylates PGP to form phosphatidylglycerol (PG). Last, cardiolipin synthase catalyzes the synthesis of cardiolipin by transferring a phosphatidyl group from a second CDP-diacylglycerol to PG. It requires a divalent metal cation cofactor.

## References
PMID 15057822, PMID 22673903, PMID 15489334, PMID 15632090